378_genome (pavan-kumar-s/community_modelling): LNT-DEGRADATION
Organism: an organism or community that the file does not name
13 reactions and 3 genes.

- H2O [cytosol] + ATP [cytosol] + LACT [extracellular space] -> H+ [cytosol] + ADP [cytosol] + Phosphate [cytosol] + LACT [cytosol]. ATP phosphohydrolase (disaccharide-importing) (EC 3.6.3.18, 7.5.2.2), encoded by NODE_1_189017_190075.
- H2O + LACT -> D-Glucose + Galactose in the cytosol. Lactose galactohydrolase (EC 3.2.1.23), encoded by NODE_1_741024_737986 or NODE_4_46148_42963.
- H2O + LACT -> Galactose + ALPHA-D-GLUCOSE in the cytosol. Lactose galactohydrolase (EC 3.2.1.23), encoded by NODE_1_741024_737986 or NODE_4_46148_42963.
- H2O + LACT -> beta D-Galactose + ALPHA-D-GLUCOSE in the cytosol. Lactose galactohydrolase (EC 3.2.1.108), encoded by NODE_1_741024_737986 or NODE_4_46148_42963.
- H2O + LACT -> beta-D-Glucose + beta D-Galactose in the cytosol. Lactase (EC 3.2.1.108), encoded by NODE_1_741024_737986 or NODE_4_46148_42963.
- H2O [cytosol] + ATP [cytosol] + Amylotriose [extracellular space] -> H+ [cytosol] + ADP [cytosol] + Phosphate [cytosol] + Amylotriose [cytosol]. ATP phosphohydrolase (disaccharide-importing) (EC 7.5.2.1, 3.6.3.19), encoded by NODE_1_189017_190075.
- H2O [cytosol] + ATP [cytosol] + Maltoheptaose [extracellular space] -> H+ [cytosol] + ADP [cytosol] + Phosphate [cytosol] + Maltoheptaose [cytosol]. ATP phosphohydrolase (disaccharide-importing) (EC 3.6.3.18, 7.5.2.2), encoded by NODE_1_189017_190075.
- H2O [cytosol] + ATP [cytosol] + TRHL [extracellular space] -> H+ [cytosol] + TRHL [cytosol] + ADP [cytosol] + Phosphate [cytosol]. ATP phosphohydrolase (disaccharide-importing) (EC 3.6.3.18), encoded by NODE_1_189017_190075.
- H2O [cytosol] + ATP [cytosol] + Stachyose [extracellular space] -> H+ [cytosol] + ADP [cytosol] + Phosphate [cytosol] + Stachyose [cytosol]. ATP phosphohydrolase (disaccharide-importing) (EC 3.6.3.18, 7.5.2.2), encoded by NODE_1_189017_190075.
- H2O [cytosol] + ATP [cytosol] + beta-Lactose [extracellular space] -> H+ [cytosol] + ADP [cytosol] + Phosphate [cytosol] + beta-Lactose [cytosol]. ATP phosphohydrolase (lbeta-lactose importing) (EC 3.6.3.18, 7.5.2.2), encoded by NODE_1_189017_190075.
- H2O + beta-Lactose -> beta-D-Glucose + beta D-Galactose in the cytosol. Lactose galactohydrolase (EC 3.2.1.108), encoded by NODE_1_741024_737986 or NODE_4_46148_42963.
- H2O + beta-Lactose -> D-Glucose + Galactose in the cytosol. Lactose galactohydrolase (EC 3.2.1.108), encoded by NODE_1_741024_737986 or NODE_4_46148_42963.
- H2O [cytosol] + ATP [cytosol] + Lacto-N-biose [extracellular space] -> H+ [cytosol] + ADP [cytosol] + Phosphate [cytosol] + Lacto-N-biose [cytosol]. Lacto-N-biose ABC transporter (EC 3.6.3.18, 7.5.2.2), encoded by NODE_1_189017_190075.

Genes: NODE_1_741024_737986, NODE_4_46148_42963, NODE_1_189017_190075